Escherichia_coli_str_K_12_substr_MG1655.mat&Lactobacillus_plantarum_JDM1.mat (Aruldoss-Immanuel/Community_model): Vitamin B2 metabolism
Organism: Escherichia coli
25 reactions and 25 genes.

- D-ribulose 5-phosphate(2-) => 3,4-dihydroxy-2-butanone 4-phosphate + Formate + proton in the unknownCompartment1. 3,4-Dihydroxy-2-butanone-4-phosphate synthase, encoded by (511145.12.peg.1328_org1 and 511145.12.peg.3134_org1) or (511145.12.peg.3134_org1 and 511145.12.peg.825_org1).
- 4-(1-D-Ribitylamino)-5-aminouracil + 3,4-dihydroxy-2-butanone 4-phosphate => 6,7-Dimethyl-8-(1-D-ribityl)lumazine + 2 Water + hydrogenphosphate in the unknownCompartment1. riboflavin synthase, encoded by 511145.12.peg.431_org1.
- 2 6,7-Dimethyl-8-(1-D-ribityl)lumazine => 4-(1-D-Ribitylamino)-5-aminouracil + Riboflavin in the unknownCompartment1. riboflavin synthase, encoded by 511145.12.peg.1735_org1.
- ATP + Riboflavin => ADP + FMN + proton in the unknownCompartment1. Riboflavin Kinase, encoded by 511145.12.peg.22_org1.
- ATP + FMN + proton => Flavin adenine dinucleotide oxidized + Diphosphate in the unknownCompartment1. FMN Adenylyltransferase, encoded by 511145.12.peg.22_org1.
- FMN + proton + Nicotinamide adenine dinucleotide - reduced => Reduced FMN + Nicotinamide adenine dinucleotide in the unknownCompartment1. FMN reductase, encoded by 511145.12.peg.971_org1.
- FMN + proton + Nicotinamide adenine dinucleotide phosphate - reduced => Reduced FMN + Nicotinamide adenine dinucleotide phosphate in the unknownCompartment1. FMN reductase, encoded by 511145.12.peg.879_org1 or 511145.12.peg.971_org1.
- 4 Fe2+ + 4 proton + O2 => 4 Fe3+ + 2 Water in the unknownCompartment1. Ferroxidase, encoded by 511145.12.peg.839_org1.
- GTP + 3 Water => 2,5-Diamino-6-hydroxy-4-(5-phosphoribosylamino)-pyrimidine + Formate + 2 proton + Diphosphate in the unknownCompartment1. GTP cyclohydrolase II, encoded by 511145.12.peg.1328_org1 or 511145.12.peg.825_org1.
- 2,5-Diamino-6-hydroxy-4-(5-phosphoribosylamino)-pyrimidine + Water + proton => 5-Amino-6-(5-phosphoribosylamino)uracil + Ammonium in the unknownCompartment1. diaminohydroxyphosphoribosylaminopyrimidine deaminase, encoded by 511145.12.peg.430_org1.
- 5-Amino-6-(5-phosphoribosylamino)uracil + proton + Nicotinamide adenine dinucleotide phosphate - reduced => 5-Amino-6-(5-phosphoribitylamino)uracil + Nicotinamide adenine dinucleotide phosphate in the unknownCompartment1. 5-amino-6-(5-phosphoribosylamino)uracil reductase, encoded by 511145.12.peg.430_org1.
- 5-Amino-6-(5-phosphoribitylamino)uracil + Water => 4-(1-D-Ribitylamino)-5-aminouracil + hydrogenphosphate in the unknownCompartment1. pyrimidine phosphatase, no gene assigned.
- ATP + GTP => AMP + Guanosine 3-diphosphate 5-triphosphate + proton in the unknownCompartment1. GTP diphosphokinase, encoded by 511145.12.peg.2884_org1 or 511145.12.peg.3770_org1.
- Water + NMN => hydrogenphosphate + N-Ribosylnicotinamide in the unknownCompartment1. 5-Nucleotidase (dTMP), encoded by 511145.12.peg.4176_org1 or 511145.12.peg.500_org1.
- D-ribulose 5-phosphate(2-) => 3,4-dihydroxy-2-butanone 4-phosphate + Formate + proton in the unknownCompartment2. 3,4-Dihydroxy-2-butanone-4-phosphate synthase, encoded by 644042.15.peg.1229_org2 and 644042.15.peg.1229_org2.
- 4-(1-D-Ribitylamino)-5-aminouracil + 3,4-dihydroxy-2-butanone 4-phosphate => 6,7-Dimethyl-8-(1-D-ribityl)lumazine + 2 Water + hydrogenphosphate in the unknownCompartment2. riboflavin synthase, encoded by 644042.15.peg.1230_org2.
- 2 6,7-Dimethyl-8-(1-D-ribityl)lumazine => 4-(1-D-Ribitylamino)-5-aminouracil + Riboflavin in the unknownCompartment2. riboflavin synthase, encoded by 644042.15.peg.1228_org2.
- ATP + Riboflavin => ADP + FMN + proton in the unknownCompartment2. Riboflavin Kinase, encoded by (644042.15.peg.722_org2 or 644042.15.peg.1737_org2) and (644042.15.peg.722_org2 or 644042.15.peg.1737_org2).
- ATP + FMN + proton => Flavin adenine dinucleotide oxidized + Diphosphate in the unknownCompartment2. FMN Adenylyltransferase, encoded by (644042.15.peg.722_org2 or 644042.15.peg.1737_org2) and (644042.15.peg.722_org2 or 644042.15.peg.1737_org2).
- FMN + proton + Nicotinamide adenine dinucleotide phosphate - reduced => Reduced FMN + Nicotinamide adenine dinucleotide phosphate in the unknownCompartment2. FMN reductase, encoded by 644042.15.peg.704_org2.
- 4 Fe2+ + 4 proton + O2 => 4 Fe3+ + 2 Water in the unknownCompartment2. Ferroxidase, encoded by 644042.15.peg.2589_org2 or 644042.15.peg.2839_org2.
- GTP + 3 Water => 2,5-Diamino-6-hydroxy-4-(5-phosphoribosylamino)-pyrimidine + Formate + 2 proton + Diphosphate in the unknownCompartment2. GTP cyclohydrolase II, encoded by 644042.15.peg.1229_org2.
- 2,5-Diamino-6-hydroxy-4-(5-phosphoribosylamino)-pyrimidine + Water + proton => 5-Amino-6-(5-phosphoribosylamino)uracil + Ammonium in the unknownCompartment2. diaminohydroxyphosphoribosylaminopyrimidine deaminase, encoded by 644042.15.peg.1227_org2 and 644042.15.peg.1227_org2.
- 5-Amino-6-(5-phosphoribosylamino)uracil + proton + Nicotinamide adenine dinucleotide phosphate - reduced => 5-Amino-6-(5-phosphoribitylamino)uracil + Nicotinamide adenine dinucleotide phosphate in the unknownCompartment2. 5-amino-6-(5-phosphoribosylamino)uracil reductase, encoded by 644042.15.peg.1227_org2.
- ATP + GTP => AMP + Guanosine 3-diphosphate 5-triphosphate + proton in the unknownCompartment2. GTP diphosphokinase, encoded by 644042.15.peg.1718_org2 or 644042.15.peg.1907_org2.